One subsystem of 1122157.5 (emmamglass/ProbioticsAndWomensHealth), a genome-scale metabolic model of Laribacter hongkongensis DSM 14985: 3 reactions and 4 genes.
The model file names no subsystems; reactions are grouped by the subsystem or pathway that their identifiers have in BiGG, VMH, KEGG or MetaCyc, so a group may be only a fragment of its pathway.
Identifiers like bme:BMEII0495 are KEGG genes, often of other species, which seem to stand in for this genome's matching genes.

1. Acyl-Coa Oxidase, EC 1.3.3.6
   Myristoyl-CoA + O2 → H2O2 + (2E)-Tetradecenoyl-CoA  (cytosol)
   Genes: bme:BMEII0495 or pstg:E8M01_19275

2. Acyl-Coa Oxidase, EC 1.3.3.6
   Palmitoyl-CoA + O2 → H2O2 + (2E)-Hexadecenoyl-CoA  (cytosol)
   Genes: bme:BMEII0495 or pstg:E8M01_19275

3. Acyl-Coa Oxidase, EC 1.3.3.6
   Hexanoyl-CoA + O2 → H2O2 + (2E)-Hexenoyl-CoA  (cytosol)
   Genes: bme:BMEII0495 or bmb:BruAb1_1314 or fnu:FN1424 or pstg:E8M01_19275

Genes: bme:BMEII0495, pstg:E8M01_19275, bmb:BruAb1_1314, fnu:FN1424

Subsystem: fatty acid beta-oxidation II (peroxisome)